A KEGG organism pathway
Organism: Rhodopseudomonas palustris TIE-1 (Prokaryotes > Bacteria > Alphaproteobacteria > Rhodopseudomonas)
Derived from the reference map by orthology, which does not show that the pathway is active here.

[Reaction sequence 1 (genes listed for only part of it)]
(1) GTP => 2,5-Diamino-6-(5-phospho-D-ribosylamino)pyrimidin-4(3H)-one. GTP + 4 H2O <=> Formate + 2,5-Diamino-6-(5-phospho-D-ribosylamino)pyrimidin-4(3H)-one + 2 Orthophosphate (R00425, EC 3.5.4.25). Catalysed by 3,4-dihydroxy 2-butanone 4-phosphate synthase / GTP cyclohydrolase II: Rpal_1283.
(2) 2,5-Diamino-6-(5-phospho-D-ribosylamino)pyrimidin-4(3H)-one => 5-Amino-6-(5'-phosphoribosylamino)uracil. 2,5-Diamino-6-(5-phospho-D-ribosylamino)pyrimidin-4(3H)-one + H2O <=> 5-Amino-6-(5'-phosphoribosylamino)uracil + Ammonia (R03459, EC 3.5.4.26). Catalysed by diaminohydroxyphosphoribosylaminopyrimidine deaminase / 5-amino-6-(5-phosphoribosylamino)uracil reductase: Rpal_3006.
(3) 5-Amino-6-(5'-phosphoribosylamino)uracil => 5-Amino-6-(5'-phospho-D-ribitylamino)uracil. 5-Amino-6-(5'-phospho-D-ribitylamino)uracil + NADP+ <=> 5-Amino-6-(5'-phosphoribosylamino)uracil + NADPH + H+ (R03458, EC 1.1.1.193). Catalysed by diaminohydroxyphosphoribosylaminopyrimidine deaminase / 5-amino-6-(5-phosphoribosylamino)uracil reductase: Rpal_3006.
(4) 5-Amino-6-(5'-phospho-D-ribitylamino)uracil => 5-Amino-6-(1-D-ribitylamino)uracil. Reaction R07280. No gene is listed for this step.
(5) New starting compound: D-Ribulose 5-phosphate => L-3,4-Dihydroxybutan-2-one 4-phosphate. D-Ribulose 5-phosphate <=> L-3,4-Dihydroxybutan-2-one 4-phosphate + Formate (R07281, EC 4.1.99.12). Catalysed by 3,4-dihydroxy 2-butanone 4-phosphate synthase / GTP cyclohydrolase II: Rpal_1283.
(6) 5-Amino-6-(1-D-ribitylamino)uracil + L-3,4-Dihydroxybutan-2-one 4-phosphate => 6,7-Dimethyl-8-(D-ribityl)lumazine. 5-Amino-6-(1-D-ribitylamino)uracil + L-3,4-Dihydroxybutan-2-one 4-phosphate <=> 6,7-Dimethyl-8-(D-ribityl)lumazine + 2 H2O + Orthophosphate (R04457, EC 2.5.1.78). Catalysed by 6,7-dimethyl-8-ribityllumazine synthase: Rpal_3008, Rpal_4847.
(7) 6,7-Dimethyl-8-(D-ribityl)lumazine => Riboflavin. 2 6,7-Dimethyl-8-(D-ribityl)lumazine <=> Riboflavin + 5-Amino-6-(1-D-ribitylamino)uracil (R00066, EC 2.5.1.9). Catalysed by riboflavin synthase: Rpal_3007.
(8) Riboflavin => FMN. ATP + Riboflavin <=> ADP + FMN (R00549, EC 2.7.1.26). Catalysed by riboflavin kinase / FMN adenylyltransferase: Rpal_4863.
(9) FMN => FAD. ATP + FMN <=> Diphosphate + FAD (R00161, EC 2.7.7.2). Catalysed by riboflavin kinase / FMN adenylyltransferase: Rpal_4863.

[Further reactions]
Reduced FMN => Dimethylbenzimidazole. Reduced FMN + Oxygen <=> Dimethylbenzimidazole + D-Erythrose 4-phosphate + H2O (R09083, EC 1.13.11.79). Catalysed by 5,6-dimethylbenzimidazole synthase: Rpal_0782.
Dimethylallyl phosphate + Reduced FMN => Prenylated FMNH2. Dimethylallyl phosphate + Reduced FMN <=> Prenylated FMNH2 + Orthophosphate (R11225, EC 2.5.1.129). Catalysed by flavin prenyltransferase: Rpal_1000.
Dimethylallyl diphosphate => Dimethylallyl phosphate. Dimethylallyl diphosphate + H2O <=> Dimethylallyl phosphate + Orthophosphate (R12896, EC 3.6.1.-). Catalysed by ADP-ribose diphosphatase: Rpal_4209.

This pathway is Riboflavin metabolism - Rhodopseudomonas palustris TIE-1.
KEGG pathway rpt00740
Class: Metabolism > Metabolism of cofactors and vitamins
